Metabolic pathways - Bifidobacterium pseudocatenulatum (part 4 of 4)
KEGG pathway bpsc01100
Organism: Bifidobacterium pseudocatenulatum (Prokaryotes > Bacteria > Actinomycetota > Bifidobacterium)
Genes are placed on KEGG's reference pathway by orthology. The organism may not use every step.

## Further reactions
* Undecaprenyl-diphospho-N-acetylmuramoyl-L-alanyl-D-glutamyl-meso-2,6-diaminopimeloyl-D-alanyl-D-alanine <=> Undecaprenyl-diphospho-N-acetylmuramoyl-(N-acetylglucosamine)-L-alanyl-D-glutamyl-meso-2,6-diaminopimeloyl-D-alanyl-D-alanine. Undecaprenyl-diphospho-N-acetylmuramoyl-L-alanyl-D-glutamyl-meso-2,6-diaminopimeloyl-D-alanyl-D-alanine + UDP-N-acetyl-alpha-D-glucosamine <=> Undecaprenyl-diphospho-N-acetylmuramoyl-(N-acetylglucosamine)-L-alanyl-D-glutamyl-meso-2,6-diaminopimeloyl-D-alanyl-D-alanine + UDP (R05032, EC 2.4.1.227). Catalysed by UDP-N-acetylglucosamine--N-acetylmuramyl-(pentapeptide) pyrophosphoryl-undecaprenol N-acetylglucosamine transferase: BBPC_1268.
* Sucrose <=> D-Glucose + D-Fructose. Sucrose + H2O <=> D-Fructose + D-Glucose (R00801, EC 3.2.1.10, 3.2.1.20, 3.2.1.26). Catalysed by oligo-1,6-glucosidase: BBPC_1782, BBPC_1792, BBPC_1807; alpha-glucosidase: BBPC_0065, BBPC_1725, BBPC_1736; beta-fructofuranosidase: BBPC_1329.
* Sucrose <=> D-Glucose 1-phosphate. Sucrose + Orthophosphate <=> D-Fructose + D-Glucose 1-phosphate (R00803, EC 2.4.1.7). Catalysed by sucrose phosphorylase: BBPC_0063.
* Sucrose <=> D-Fructose. Sucrose + Amylose <=> D-Fructose + Amylose (R01823, EC 2.4.1.4). Catalysed by amylosucrase: BBPC_0270.
* Cellobiose <=> D-Glucose. Cellobiose + H2O <=> 2 D-Glucose (R00306, EC 3.2.1.21). Catalysed by beta-glucosidase: BBPC_1372, BBPC_1376, BBPC_1761, BBPC_1818.
* Cellodextrin <=> Cellobiose. Cellodextrin + (n-2) H2O <=> (n-2) D-Glucose + Cellobiose (R02887, EC 3.2.1.21). Catalysed by beta-glucosidase: BBPC_1372, BBPC_1376, BBPC_1761, BBPC_1818.
* 1,3-beta-D-Glucan <=> D-Glucose. 1,3-beta-D-Glucan + H2O <=> D-Glucose + 1,3-beta-D-Glucan (R00308, EC 3.2.1.58). Catalysed by glucan 1,3-beta-glucosidase: BBPC_1381, BBPC_1383.
* beta-D-Glucoside <=> D-Glucose. beta-D-Glucoside + H2O <=> D-Glucose + ROH (R03527, EC 3.2.1.21). Catalysed by beta-glucosidase: BBPC_1372, BBPC_1376, BBPC_1761, BBPC_1818.
* L-Arabinose <=> L-Ribulose (R01761, EC 5.3.1.4). Catalysed by L-arabinose isomerase: BBPC_1562.
* O-Succinyl-L-homoserine <=> 2-Oxobutanoate. O-Succinyl-L-homoserine + H2O <=> 2-Oxobutanoate + Succinate + Ammonia (R00999, EC 2.5.1.48). Catalysed by cystathionine gamma-synthase: BBPC_0530.
* O-Succinyl-L-homoserine <=> L-Homocysteine. O-Succinyl-L-homoserine + Hydrogen sulfide <=> L-Homocysteine + Succinate (R01288, EC 2.5.1.48). Catalysed by cystathionine gamma-synthase: BBPC_0530.
* Nicotinate D-ribonucleotide <=> Nicotinate. Nicotinate D-ribonucleotide + Diphosphate + ADP + Orthophosphate <=> Nicotinate + 5-Phospho-alpha-D-ribose 1-diphosphate + ATP + H2O + H+ (R01724, EC 6.3.4.21). Catalysed by nicotinate phosphoribosyltransferase: BBPC_0239.
* Nicotinate <=> Nicotinamide. Nicotinamide + H2O <=> Nicotinate + Ammonia (R01268, EC 3.5.1.19). Catalysed by nicotinamidase/pyrazinamidase: BBPC_0923.
* Nicotinate D-ribonucleotide <=> Deamino-NAD+. Deamino-NAD+ + H2O <=> AMP + Nicotinate D-ribonucleotide (R03004, EC 3.6.1.22). Catalysed by NAD+ diphosphatase: BBPC_1473.
* Nicotinate D-ribonucleotide <=> Nicotinate D-ribonucleoside. Nicotinate D-ribonucleotide + H2O <=> Nicotinate D-ribonucleoside + Orthophosphate (R03346, EC 3.1.3.5). Catalysed by 5'-nucleotidase: BBPC_1832.
* NAD+ <=> NADP+. ATP + NAD+ <=> ADP + NADP+ (R00104, EC 2.7.1.23). Catalysed by NAD+ kinase: BBPC_1026.
* NAD+ <=> Nicotinamide. NAD+ + Histone N6-acetyl-L-lysine + H2O <=> Nicotinamide + Histone-L-lysine + O-Acetyl-ADP-ribose + H+ (R10633, EC 2.3.1.286). Catalysed by NAD-dependent protein deacetylase/lipoamidase: BBPC_1790, BBPC_1805.
* NAD+ <=> Nicotinamide. NAD+ + Protein N6-acetyl-L-lysine + H2O <=> Nicotinamide + Protein lysine + O-Acetyl-ADP-ribose + H+ (R10634, EC 2.3.1.286). Catalysed by NAD-dependent protein deacetylase/lipoamidase: BBPC_1790, BBPC_1805.
* NAD+ <=> NADP+. NADPH + NAD+ + H+ <=> NADP+ + NADH + H+ (R13176, EC 7.1.1.1). Catalysed by proton-translocating NAD(P)+ transhydrogenase subunit alpha: BBPC_0824, BBPC_0825; proton-translocating NAD(P)+ transhydrogenase subunit beta: BBPC_0826.
* dGDP <=> dGTP. dGTP + Pyruvate <=> dGDP + Phosphoenolpyruvate (R01858, EC 2.7.1.40). Catalysed by pyruvate kinase: BBPC_0760.
* dGDP <=> dGMP. ATP + dGMP <=> ADP + dGDP (R02090, EC 2.7.4.8). Catalysed by guanylate kinase: BBPC_0591.
* L-Alanine <=> D-Alanine (R00401, EC 5.1.1.1). Catalysed by alanine racemase: BBPC_0536.
* Formyl-CoA <=> Oxalyl-CoA. Oxalyl-CoA <=> Formyl-CoA + CO2 (R01908, EC 4.1.1.8). Catalysed by oxalyl-CoA decarboxylase: BBPC_1590.
* Formyl-CoA + Oxalate <=> Oxalyl-CoA + Formate. Formyl-CoA + Oxalate <=> Formate + Oxalyl-CoA (R07290, EC 2.8.3.16). Catalysed by formyl-CoA transferase: BBPC_1588.
* Indole <=> L-Tryptophan. L-Serine + Indole <=> L-Tryptophan + H2O (R00674, EC 4.2.1.20). Catalysed by tryptophan synthase alpha chain: BBPC_0986; tryptophan synthase beta chain: BBPC_0987.
* Pyridoxamine phosphate <=> Pyridoxamine. ATP + Pyridoxamine <=> ADP + Pyridoxamine phosphate (R02493, EC 2.7.1.35). Catalysed by pyridoxine kinase: BBPC_0665.
* D-Gluconic acid <=> 6-Phospho-D-gluconate. ATP + D-Gluconic acid <=> ADP + 6-Phospho-D-gluconate (R01737, EC 2.7.1.12). Catalysed by gluconokinase: BBPC_0209.
* Thiamine <=> 5-(2-Hydroxyethyl)-4-methylthiazole + 4-Amino-5-hydroxymethyl-2-methylpyrimidine. Thiamine + H2O <=> 4-Amino-5-hydroxymethyl-2-methylpyrimidine + 5-(2-Hydroxyethyl)-4-methylthiazole + H+ (R02133, EC 3.5.99.2). Catalysed by thiaminase (transcriptional activator TenA): BBPC_1072, BBPC_1696.
* 4-Amino-5-aminomethyl-2-methylpyrimidine <=> 4-Amino-5-hydroxymethyl-2-methylpyrimidine. 4-Amino-5-aminomethyl-2-methylpyrimidine + H2O <=> 4-Amino-5-hydroxymethyl-2-methylpyrimidine + Ammonia (R09993, EC 3.5.99.2). Catalysed by thiaminase (transcriptional activator TenA): BBPC_1072, BBPC_1696.
* dTTP <=> dTMP. dTTP + H2O <=> dTMP + Diphosphate (R11323, EC 3.6.1.-). Catalysed by nucleoside triphosphate pyrophosphatase: BBPC_1566.
* Thymidine <=> dTMP. dTMP + H2O <=> Thymidine + Orthophosphate (R01569, EC 3.1.3.5). Catalysed by 5'-nucleotidase: BBPC_1832.
* Biotin <=> Biotinyl-5'-AMP. ATP + Biotin <=> Diphosphate + Biotinyl-5'-AMP (R01074, EC 6.3.4.15). Catalysed by BirA family transcriptional regulator, biotin operon repressor / biotin---[acetyl-CoA-carboxylase] ligase: BBPC_0264.
* Biotinyl-5'-AMP <=> Holo-[carboxylase]. Biotinyl-5'-AMP + Apo-[carboxylase] <=> AMP + Holo-[carboxylase] (R05145, EC 6.3.4.15). Catalysed by BirA family transcriptional regulator, biotin operon repressor / biotin---[acetyl-CoA-carboxylase] ligase: BBPC_0264.
* HCO3- <=> CO2. HCO3- + H+ <=> CO2 + H2O (R10092, EC 4.2.1.1). Catalysed by carbonic anhydrase: BBPC_0013.
* ADP-glucose <=> alpha-Maltose 1-phosphate. ADP-glucose + D-Glucose 1-phosphate <=> ADP + alpha-Maltose 1-phosphate (R11530, EC 2.4.1.342). Catalysed by alpha-maltose-1-phosphate synthase: BBPC_0854.
* alpha-Maltose 1-phosphate <=> Amylose. alpha-Maltose 1-phosphate + Amylose(n) <=> Orthophosphate + Amylose(n+2) (R09994, EC 2.4.99.16). Catalysed by starch synthase (maltosyl-transferring): BBPC_1592.
* Starch <=> Dextrin. Starch <=> Dextrin + Maltose (R02112, EC 3.2.1.1). Catalysed by alpha-amylase: BBPC_1479.
* Maltodextrin <=> Maltose. Maltodextrin + H2O <=> Maltose (R11262, EC 3.2.1.1). Catalysed by alpha-amylase: BBPC_1479.
* Maltose <=> D-Glucose. Maltose + H2O <=> 2 D-Glucose (R00028, EC 3.2.1.20). Catalysed by alpha-glucosidase: BBPC_0065, BBPC_1725, BBPC_1736.
* Maltose <=> D-Glucose. Amylose + n D-Glucose <=> n Maltose (R05196, EC 2.4.1.25). Catalysed by 4-alpha-glucanotransferase: BBPC_0326, BBPC_1726.
* Tetrahydrobiopterin <=> 7,8-Dihydrobiopterin. Tetrahydrobiopterin + NADP+ <=> 7,8-Dihydrobiopterin + NADPH + H+ (R11765, EC 1.5.1.3). Catalysed by dihydrofolate reductase: BBPC_0416.
* Naringenin <=> Naringenin 7-O-beta-D-glucoside. Naringenin 7-O-beta-D-glucoside + H2O <=> Naringenin + beta-D-Glucose (R13081, EC 3.2.1.21). Catalysed by beta-glucosidase: BBPC_1372, BBPC_1376, BBPC_1761, BBPC_1818.
* (S)-4-Hydroxymandelonitrile <=> Dhurrin. Dhurrin + H2O <=> (S)-4-Hydroxymandelonitrile + beta-D-Glucose (R10035, EC 3.2.1.21). Catalysed by beta-glucosidase: BBPC_1372, BBPC_1376, BBPC_1761, BBPC_1818.
* N-Acylsphingosine <=> Glucosylceramide. Glucosylceramide + H2O <=> D-Glucose + N-Acylsphingosine (R01498, EC 3.2.1.45). Catalysed by glucosylceramidase: BBPC_1387.
* Reduced FMN <=> FMN. Reduced FMN + NADP+ <=> FMN + NADPH + H+ (R05706, EC 1.5.1.38). Catalysed by FMN reductase (NADPH): BBPC_1740.
* Propanoate <=> Propanoyl phosphate. ATP + Propanoate <=> ADP + Propanoyl phosphate (R01353, EC 2.7.2.1). Catalysed by acetate kinase: BBPC_0786.
* myo-Inositol 4-phosphate <=> myo-Inositol. myo-Inositol 4-phosphate + H2O <=> myo-Inositol + Orthophosphate (R01186, EC 3.1.3.25). Catalysed by myo-inositol-1(or 4)-monophosphatase: BBPC_0601.
* 3,4-Dihydroxymandelaldehyde <=> 3,4-Dihydroxyphenylethyleneglycol. 3,4-Dihydroxyphenylethyleneglycol + NAD+ <=> 3,4-Dihydroxymandelaldehyde + NADH + H+ (R04880, EC 1.1.1.1). Catalysed by acetaldehyde dehydrogenase / alcohol dehydrogenase: BBPC_0335.
* Creatinine <=> Creatine. Creatinine + H2O <=> Creatine (R01884, EC 3.5.2.10). Catalysed by creatinine amidohydrolase: BBPC_0632.
* Creatinine <=> N-Methylhydantoin. Creatinine + H2O <=> N-Methylhydantoin + Ammonia (R02922, EC 3.5.4.21). Catalysed by cytosine/creatinine deaminase: BBPC_0629.
* D-Galactose <=> D-Tagatose (R13545, EC 5.3.1.4). Catalysed by L-arabinose isomerase: BBPC_1562.
* UDP-L-arabinose <=> UDP-L-arabinofuranose (R09009, EC 5.4.99.9). Catalysed by UDP-galactopyranose mutase: BBPC_0167.
* Arabinan <=> L-Arabinose. Arabinan + H2O <=> Arabinan + L-Arabinose (R01762, EC 3.2.1.55). Catalysed by alpha-L-arabinofuranosidase: BBPC_0516, BBPC_1384.
* Lactose <=> alpha-D-Glucose + D-Galactose. Lactose + H2O <=> alpha-D-Glucose + D-Galactose (R01678, EC 3.2.1.23). Catalysed by beta-galactosidase: BBPC_1695, BBPC_1743, BBPC_1768.
* Raffinose <=> Sucrose. Raffinose + H2O <=> D-Galactose + Sucrose (R01103, EC 3.2.1.22). Catalysed by alpha-galactosidase: BBPC_1670, BBPC_1797, BBPC_1812.
* Raffinose <=> Melibiose. Raffinose + H2O <=> Melibiose + D-Fructose (R02410, EC 3.2.1.26). Catalysed by beta-fructofuranosidase: BBPC_1329.
* Melibiose <=> D-Glucose. Melibiose + H2O <=> D-Galactose + D-Glucose (R01101, EC 3.2.1.22). Catalysed by alpha-galactosidase: BBPC_1670, BBPC_1797, BBPC_1812.
* Stachyose <=> D-Gal alpha 1->6D-Gal alpha 1->6D-Glucose. Stachyose + H2O <=> D-Gal alpha 1->6D-Gal alpha 1->6D-Glucose + D-Fructose (R03635, EC 3.2.1.26). Catalysed by beta-fructofuranosidase: BBPC_1329.
* D-Gal alpha 1->6D-Gal alpha 1->6D-Glucose <=> D-Galactose. D-Gal alpha 1->6D-Gal alpha 1->6D-Glucose + H2O <=> D-Galactose + Melibiose (R05549, EC 3.2.1.22). Catalysed by alpha-galactosidase: BBPC_1670, BBPC_1797, BBPC_1812.
* Raffinose <=> Stachyose. Stachyose + H2O <=> Raffinose + D-Galactose (R03634, EC 3.2.1.22). Catalysed by alpha-galactosidase: BBPC_1670, BBPC_1797, BBPC_1812.
* sn-Glycerol 3-phosphate <=> Glycerol. sn-Glycerol 3-phosphate + H2O <=> Glycerol + Orthophosphate (R00841, EC 3.1.3.21). Catalysed by glycerol-1-phosphatase: BBPC_1030.
* sn-Glycerol 3-phosphate <=> Glycerone phosphate. sn-Glycerol 3-phosphate + NAD+ <=> Glycerone phosphate + NADH + H+ (R00842, EC 1.1.1.94). Catalysed by glycerol-3-phosphate dehydrogenase (NAD(P)+): BBPC_0194.
* sn-Glycerol 3-phosphate <=> Glycerone phosphate. sn-Glycerol 3-phosphate + NADP+ <=> Glycerone phosphate + NADPH + H+ (R00844, EC 1.1.1.94). Catalysed by glycerol-3-phosphate dehydrogenase (NAD(P)+): BBPC_0194.
* 1,2-Diacyl-sn-glycerol <=> Phosphatidate. ATP + 1,2-Diacyl-sn-glycerol <=> ADP + Phosphatidate (R02240, EC 2.7.1.107). Catalysed by diacylglycerol kinase (ATP): BBPC_0144, BBPC_0383.
* 1,2-Diacyl-sn-glycerol <=> 3-D-Glucosyl-1,2-diacylglycerol. UDP-glucose + 1,2-Diacyl-sn-glycerol <=> UDP + 3-D-Glucosyl-1,2-diacylglycerol (R02689, EC 2.4.1.336). Catalysed by 1,2-diacylglycerol 3-beta-glucosyltransferase: BBPC_0432.
* 1,2-Diacyl-sn-glycerol <=> 1,2-Diacyl-3-alpha-D-glucosyl-sn-glycerol. UDP-glucose + 1,2-Diacyl-sn-glycerol <=> UDP + 1,2-Diacyl-3-alpha-D-glucosyl-sn-glycerol (R10850, EC 2.4.1.337). Catalysed by 1,2-diacylglycerol 3-alpha-glucosyltransferase: BBPC_0579.
* N-Acetyl-D-glucosamine 6-phosphate <=> D-Glucosamine 6-phosphate. N-Acetyl-D-glucosamine 6-phosphate + H2O <=> D-Glucosamine 6-phosphate + Acetate (R02059, EC 3.5.1.25). Catalysed by N-acetylglucosamine-6-phosphate deacetylase: BBPC_1686.
* Ethylene glycol <=> Glycolaldehyde. Ethylene glycol + NAD+ <=> Glycolaldehyde + NADH + H+ (R01781, EC 1.1.1.77). Catalysed by lactaldehyde reductase: BBPC_0429.
* Taurocholate <=> Cholic acid. Taurocholate + H2O <=> Cholic acid + Taurine (R02797, EC 3.5.1.24). Catalysed by choloylglycine hydrolase: BBPC_0908.
* Glycocholate <=> Cholic acid. Glycocholate + H2O <=> Cholic acid + Glycine (R05835, EC 3.5.1.24). Catalysed by choloylglycine hydrolase: BBPC_0908.
* Lactosylceramide <=> Globotriaosylceramide. H2O + Globotriaosylceramide <=> D-Galactose + Lactosylceramide (R05961, EC 3.2.1.22). Catalysed by alpha-galactosidase: BBPC_1670, BBPC_1797, BBPC_1812.
* CDP-diacylglycerol <=> Phosphatidylglycerophosphate. CDP-diacylglycerol + sn-Glycerol 3-phosphate <=> CMP + Phosphatidylglycerophosphate (R01801, EC 2.7.8.5). Catalysed by CDP-diacylglycerol---glycerol-3-phosphate 3-phosphatidyltransferase: BBPC_1202.
* CDP-diacylglycerol + Phosphatidylglycerol <=> Cardiolipin. Phosphatidylglycerol + CDP-diacylglycerol <=> Cardiolipin + CMP (R02030, EC 2.7.8.41). Catalysed by cardiolipin synthase (CMP-forming): BBPC_0981.
* D-Glucose 6-phosphate <=> D-Glucose. ATP + D-Glucose <=> ADP + D-Glucose 6-phosphate (R00299, EC 2.7.1.2). Catalysed by glucokinase: BBPC_1689.
* D-Glucose 6-phosphate <=> D-Fructose 6-phosphate (R00771, EC 5.3.1.9). Catalysed by glucose-6-phosphate isomerase: BBPC_0244.
* D-Glucose 6-phosphate <=> 1D-myo-Inositol 3-phosphate (R07324, EC 5.5.1.4). Catalysed by myo-inositol-1-phosphate synthase: BBPC_0166.
* Lactosylceramide <=> Glucosylceramide. Lactosylceramide + H2O <=> Glucosylceramide + D-Galactose (R03355, EC 3.2.1.23). Catalysed by beta-galactosidase: BBPC_1695, BBPC_1743, BBPC_1768.
* Cys-Gly <=> Glycine + L-Cysteine. Cys-Gly + H2O <=> L-Cysteine + Glycine (R00899, EC 3.4.11.2). Catalysed by aminopeptidase N: BBPC_1434.
* R-S-Cysteinylglycine <=> S-Substituted L-cysteine. R-S-Cysteinylglycine + H2O <=> S-Substituted L-cysteine + Glycine (R04951, EC 3.4.11.2). Catalysed by aminopeptidase N: BBPC_1434.
* L-Asparagine <=> L-Aspartate. L-Asparagine + H2O <=> L-Aspartate + Ammonia (R00485, EC 3.5.1.1). Catalysed by L-asparaginase: BBPC_0048; L-asparaginase / beta-aspartyl-peptidase: BBPC_1351.
* ITP <=> IMP. ITP + H2O <=> IMP + Diphosphate (R00720, EC 3.6.1.66). Catalysed by XTP/dITP diphosphohydrolase: BBPC_0237.
* Ethanol <=> Acetaldehyde. Ethanol + NAD+ <=> Acetaldehyde + NADH + H+ (R00754, EC 1.1.1.1). Catalysed by acetaldehyde dehydrogenase / alcohol dehydrogenase: BBPC_0335.
* D-Ribose <=> D-Ribose 5-phosphate. ATP + D-Ribose <=> ADP + D-Ribose 5-phosphate (R01051, EC 2.7.1.15). Catalysed by ribokinase: BBPC_1632.
* ADP-ribose <=> D-Ribose 5-phosphate. ADP-ribose + H2O <=> AMP + D-Ribose 5-phosphate (R01054, EC 3.6.1.13, 3.6.1.-). Catalysed by ADP-ribose diphosphatase: BBPC_0767.
* Butanal <=> Butanoyl-CoA. Butanal + CoA + NAD+ <=> Butanoyl-CoA + NADH + H+ (R01172, EC 1.2.1.10). Catalysed by acetaldehyde dehydrogenase / alcohol dehydrogenase: BBPC_0335.
* O-Acetyl-L-homoserine <=> L-Homocysteine. O-Acetyl-L-homoserine + Hydrogen sulfide <=> L-Homocysteine + Acetate (R01287, EC 2.5.1.49). Catalysed by O-acetylhomoserine (thiol)-lyase: BBPC_0465, BBPC_0667.
* 5-Methylcytosine <=> Thymine. 5-Methylcytosine + H2O <=> Thymine + Ammonia (R01411, EC 3.5.4.1). Catalysed by cytosine/creatinine deaminase: BBPC_0629.
* 1,4-beta-D-Xylan <=> D-Xylose. D-Xylose + 1,4-beta-D-Xylan <=> 1,4-beta-D-Xylan + H2O (R01433, EC 3.2.1.37). Catalysed by xylan 1,4-beta-xylosidase: BBPC_0315, BBPC_0450, BBPC_0467, BBPC_0472, BBPC_1382.
* 2-Dehydro-3-deoxy-D-xylonate <=> Pyruvate. 2-Dehydro-3-deoxy-D-xylonate <=> Pyruvate + Glycolaldehyde (R01782, EC 4.1.2.28). Catalysed by 2-dehydro-3-deoxy-D-pentonate aldolase: BBPC_1771.
* D-Xylose <=> D-Xylulose (R01432, EC 5.3.1.5). Catalysed by xylose isomerase: BBPC_0466.
* Deoxycytidine <=> dCMP. dCMP + H2O <=> Deoxycytidine + Orthophosphate (R01664, EC 3.1.3.5). Catalysed by 5'-nucleotidase: BBPC_1832.
* Pyridoxal <=> Pyridoxine. Pyridoxine + NADP+ <=> Pyridoxal + NADPH + H+ (R01708, EC 1.1.1.65). Catalysed by pyridoxine 4-dehydrogenase: BBPC_0092, BBPC_0276.
* O-Acetyl-L-homoserine <=> L-Homoserine. Acetyl-CoA + L-Homoserine <=> CoA + O-Acetyl-L-homoserine (R01776, EC 2.3.1.31). Catalysed by homoserine O-succinyltransferase/O-acetyltransferase: BBPC_1587.
* O-Acetyl-L-homoserine <=> L-Homocysteine. O-Acetyl-L-homoserine + Thiosulfate + Thioredoxin + H+ <=> L-Homocysteine + Sulfite + Thioredoxin disulfide + Acetate (R02026). Catalysed by cystathionine gamma-synthase: BBPC_0530; O-acetylhomoserine (thiol)-lyase: BBPC_0465, BBPC_0667.
* Propane-1,2-diol <=> (S)-Lactaldehyde. Propane-1,2-diol + NAD+ <=> (S)-Lactaldehyde + NADH + H+ (R02257, EC 1.1.1.77). Catalysed by lactaldehyde reductase: BBPC_0429.
* Nicotinamide-beta-riboside <=> Nicotinamide D-ribonucleotide. Nicotinamide D-ribonucleotide + H2O <=> Nicotinamide-beta-riboside + Orthophosphate (R02323, EC 3.1.3.5). Catalysed by 5'-nucleotidase: BBPC_1832.
* Nicotinamide D-ribonucleotide <=> NAD+. NAD+ + H2O <=> AMP + Nicotinamide D-ribonucleotide (R00103, EC 3.6.1.22). Catalysed by NAD+ diphosphatase: BBPC_1473.
* Nicotinamide D-ribonucleotide <=> NAD+. ATP + Nicotinamide D-ribonucleotide <=> Diphosphate + NAD+ (R00137, EC 2.7.7.18). Catalysed by nicotinate-nucleotide adenylyltransferase: BBPC_1001.
* Nicotinamide D-ribonucleotide <=> Nicotinate D-ribonucleotide. Nicotinamide D-ribonucleotide + H2O <=> Nicotinate D-ribonucleotide + Ammonia (R02322, EC 3.5.1.42). Catalysed by nicotinamide-nucleotide amidase: BBPC_1201.
* Deoxyuridine <=> dUMP. dUMP + H2O <=> Deoxyuridine + Orthophosphate (R02102, EC 3.1.3.5). Catalysed by 5'-nucleotidase: BBPC_1832.
* (R)-S-Lactoylglutathione <=> Methylglyoxal. (R)-S-Lactoylglutathione <=> Glutathione + Methylglyoxal (R02530, EC 4.4.1.5). Catalysed by lactoylglutathione lyase: BBPC_0330.
* beta-D-Fructose 6-phosphate <=> alpha-D-Glucose 6-phosphate. alpha-D-Glucose 6-phosphate <=> beta-D-Fructose 6-phosphate (R02740, EC 5.3.1.9). Catalysed by glucose-6-phosphate isomerase: BBPC_0244.
* 2-Deoxy-D-ribose 5-phosphate <=> Deoxyribose. 2-Deoxy-D-ribose 5-phosphate + ADP <=> Deoxyribose + ATP (R02750, EC 2.7.1.15). Catalysed by ribokinase: BBPC_1632.
* 3-Oxoacyl-[acyl-carrier protein] <=> (3R)-3-Hydroxyacyl-[acyl-carrier protein]. (3R)-3-Hydroxyacyl-[acyl-carrier protein] + NADP+ <=> 3-Oxoacyl-[acyl-carrier protein] + NADPH + H+ (R02767, EC 1.1.1.100). Catalysed by 3-oxoacyl-[acyl-carrier protein] reductase: BBPC_0847.
* UDP-N-acetylmuramoyl-L-alanine <=> UDP-N-acetylmuramoyl-L-alanyl-D-glutamate. ATP + UDP-N-acetylmuramoyl-L-alanine + D-Glutamate <=> ADP + Orthophosphate + UDP-N-acetylmuramoyl-L-alanyl-D-glutamate (R02783, EC 6.3.2.9). Catalysed by UDP-N-acetylmuramoylalanine--D-glutamate ligase: BBPC_1270.
* UDP-N-acetylmuramoyl-L-alanyl-gamma-D-glutamyl-L-lysine <=> UDPMurNAc(oyl-L-Ala-D-gamma-Glu-L-Lys-D-Ala-D-Ala). ATP + UDP-N-acetylmuramoyl-L-alanyl-gamma-D-glutamyl-L-lysine + D-Alanyl-D-alanine <=> ADP + Orthophosphate + UDPMurNAc(oyl-L-Ala-D-gamma-Glu-L-Lys-D-Ala-D-Ala) (R04573, EC 6.3.2.10). Catalysed by UDP-N-acetylmuramoyl-tripeptide--D-alanyl-D-alanine ligase: BBPC_1272.
* UDPMurNAc(oyl-L-Ala-D-gamma-Glu-L-Lys-D-Ala-D-Ala) <=> MurAc(oyl-L-Ala-D-gamma-Glu-L-Lys-D-Ala-D-Ala)-diphospho-undecaprenol. UDPMurNAc(oyl-L-Ala-D-gamma-Glu-L-Lys-D-Ala-D-Ala) + di-trans,poly-cis-Undecaprenyl phosphate <=> UMP + MurAc(oyl-L-Ala-D-gamma-Glu-L-Lys-D-Ala-D-Ala)-diphospho-undecaprenol (R05629, EC 2.7.8.13). Catalysed by phospho-N-acetylmuramoyl-pentapeptide-transferase: BBPC_1271.
* MurAc(oyl-L-Ala-D-gamma-Glu-L-Lys-D-Ala-D-Ala)-diphospho-undecaprenol <=> Undecaprenyl-diphospho-N-acetylmuramoyl-(N-acetylglucosamine)-L-alanyl-gamma-D-glutamyl-L-lysyl-D-alanyl-D-alanine. MurAc(oyl-L-Ala-D-gamma-Glu-L-Lys-D-Ala-D-Ala)-diphospho-undecaprenol + UDP-N-acetyl-alpha-D-glucosamine <=> Undecaprenyl-diphospho-N-acetylmuramoyl-(N-acetylglucosamine)-L-alanyl-gamma-D-glutamyl-L-lysyl-D-alanyl-D-alanine + UDP (R05662, EC 2.4.1.227). Catalysed by UDP-N-acetylglucosamine--N-acetylmuramyl-(pentapeptide) pyrophosphoryl-undecaprenol N-acetylglucosamine transferase: BBPC_1268.
* Undecaprenyl-diphospho-N-acetylmuramoyl-(N-acetylglucosamine)-L-alanyl-gamma-D-glutamyl-L-lysyl-D-alanyl-D-alanine <=> Undecaprenyl-diphospho-N-acetylmuramoyl-(N-acetylglucosamine)-L-alanyl-D-isoglutaminyl-L-lysyl-D-alanyl-D-alanine. ATP + Undecaprenyl-diphospho-N-acetylmuramoyl-(N-acetylglucosamine)-L-alanyl-gamma-D-glutamyl-L-lysyl-D-alanyl-D-alanine + Ammonia <=> ADP + Orthophosphate + Undecaprenyl-diphospho-N-acetylmuramoyl-(N-acetylglucosamine)-L-alanyl-D-isoglutaminyl-L-lysyl-D-alanyl-D-alanine (R05030, EC 6.3.5.13). Catalysed by lipid II isoglutaminyl synthase (glutamine-hydrolysing): BBPC_0120; lipid II isoglutaminyl synthase (glutamine-hydrolysing): BBPC_0119.
* Undecaprenyl-diphospho-N-acetylmuramoyl-(N-acetylglucosamine)-L-alanyl-gamma-D-glutamyl-L-lysyl-(L-alanyl)-D-alanyl-D-alanine <=> Undecaprenyl-diphospho-N-acetylmuramoyl-(N-acetylglucosamine)-L-alanyl-gamma-D-glutamyl-L-lysyl-(L-alanyl-L-alanyl)-D-alanyl-D-alanine. L-Alanyl-tRNA + Undecaprenyl-diphospho-N-acetylmuramoyl-(N-acetylglucosamine)-L-alanyl-gamma-D-glutamyl-L-lysyl-(L-alanyl)-D-alanyl-D-alanine <=> tRNA(Ala) + Undecaprenyl-diphospho-N-acetylmuramoyl-(N-acetylglucosamine)-L-alanyl-gamma-D-glutamyl-L-lysyl-(L-alanyl-L-alanyl)-D-alanyl-D-alanine (R08780, EC 2.3.2.-). Catalysed by alanine adding enzyme: BBPC_0240, BBPC_0241.
* XTP <=> Xanthosine 5'-phosphate. XTP + H2O <=> Xanthosine 5'-phosphate + Diphosphate (R02720, EC 3.6.1.66). Catalysed by XTP/dITP diphosphohydrolase: BBPC_0237.
* Pantetheine <=> Pantetheine 4'-phosphate. ATP + Pantetheine <=> ADP + Pantetheine 4'-phosphate (R02971, EC 2.7.1.33). Catalysed by type III pantothenate kinase: BBPC_0522.
* 3-Mercaptolactate <=> Mercaptopyruvate. 3-Mercaptolactate + NAD+ <=> Mercaptopyruvate + NADH + H+ (R03104, EC 1.1.1.27). Catalysed by L-lactate dehydrogenase: BBPC_0011, BBPC_1284.
* UDP-N-acetylmuramoyl-L-alanine <=> UDP-N-acetylmuramate. ATP + UDP-N-acetylmuramate + L-Alanine <=> ADP + Orthophosphate + UDP-N-acetylmuramoyl-L-alanine (R03193, EC 6.3.2.8). Catalysed by UDP-N-acetylmuramate--alanine ligase: BBPC_1267.
* O-Acetyl-L-homoserine <=> L-Cystathionine. O-Acetyl-L-homoserine + L-Cysteine <=> L-Cystathionine + Acetate (R03217, EC 2.5.1.48). Catalysed by cystathionine gamma-synthase: BBPC_0530.
* 2-Carboxy-2,5-dihydro-5-oxofuran-2-acetate <=> 2-Oxo-2,3-dihydrofuran-5-acetate. 2-Carboxy-2,5-dihydro-5-oxofuran-2-acetate <=> 2-Oxo-2,3-dihydrofuran-5-acetate + CO2 (R03470, EC 4.1.1.44). Catalysed by 4-carboxymuconolactone decarboxylase: BBPC_0912.
* Carbamate <=> Carbamoyl phosphate. ATP + Carbamate <=> ADP + Carbamoyl phosphate (R01395, EC 6.3.5.5). Catalysed by carbamoyl-phosphate synthase large subunit: BBPC_0589; carbamoyl-phosphate synthase small subunit: BBPC_0588.
* L-Selenocysteine <=> L-Alanine + Hydrogen selenide. L-Selenocysteine + Reduced acceptor <=> Hydrogen selenide + L-Alanine + Acceptor (R03599, EC 4.4.1.16). Catalysed by cysteine desulfurase / selenocysteine lyase: BBPC_0812.
* 2-Dehydro-3-deoxy-L-fuconate <=> L-Fuconate. L-Fuconate <=> 2-Dehydro-3-deoxy-L-fuconate + H2O (R03688, EC 4.2.1.68). Catalysed by L-fuconate dehydratase: BBPC_1774.
* Glutaminyl-tRNA <=> L-Glutamyl-tRNA(Gln). Glutaminyl-tRNA + L-Glutamate + Orthophosphate + ADP <=> L-Glutamyl-tRNA(Gln) + L-Glutamine + ATP + H2O (R03905, EC 6.3.5.7). Catalysed by aspartyl-tRNA(Asn)/glutamyl-tRNA(Gln) amidotransferase subunit A: BBPC_1608; aspartyl-tRNA(Asn)/glutamyl-tRNA(Gln) amidotransferase subunit B: BBPC_1607; aspartyl-tRNA(Asn)/glutamyl-tRNA(Gln) amidotransferase subunit C: BBPC_1609.
* alpha-D-Galactosyl-(1->4)-beta-D-galactosyl-(1->4)-beta-D-glucosyl-(1<->1)-ceramide <=> Lactosylceramide. alpha-D-Galactosyl-(1->4)-beta-D-galactosyl-(1->4)-beta-D-glucosyl-(1<->1)-ceramide + H2O <=> D-Galactose + Lactosylceramide (R03618, EC 3.2.1.22). Catalysed by alpha-galactosidase: BBPC_1670, BBPC_1797, BBPC_1812.
* L-Selenocysteine <=> L-Selenocystathionine. O-Phosphorylhomoserine + L-Selenocysteine <=> L-Selenocystathionine + Orthophosphate (R04944, EC 2.5.1.48). Catalysed by cystathionine gamma-synthase: BBPC_0530.
* L-Selenocystathionine <=> Selenohomocysteine. L-Selenocystathionine + H2O <=> Selenohomocysteine + Ammonia + Pyruvate (R04941, EC 4.4.1.13). Catalysed by cysteine-S-conjugate beta-lyase: BBPC_0709, BBPC_1354.
* Selenohomocysteine <=> L-Selenomethionine. Selenohomocysteine + 5-Methyltetrahydropteroyltri-L-glutamate <=> L-Selenomethionine + Tetrahydropteroyltri-L-glutamate (R09365, EC 2.1.1.14). Catalysed by 5-methyltetrahydropteroyltriglutamate--homocysteine methyltransferase: BBPC_0858.
* L-Selenomethionine <=> Selenomethionyl-tRNA(Met). ATP + L-Selenomethionine + tRNA(Met) <=> AMP + Diphosphate + Selenomethionyl-tRNA(Met) (R04773, EC 6.1.1.10). Catalysed by methionyl-tRNA synthetase: BBPC_1698.
* L-Selenocysteine <=> L-Selenocystathionine. O-Succinyl-L-homoserine + L-Selenocysteine <=> L-Selenocystathionine + Succinate (R04946, EC 2.5.1.48). Catalysed by cystathionine gamma-synthase: BBPC_0530.
* trans-3-Chloroallyl aldehyde <=> trans-3-Chloro-2-propene-1-ol. trans-3-Chloro-2-propene-1-ol + NAD+ <=> trans-3-Chloroallyl aldehyde + NADH + H+ (R05233, EC 1.1.1.1). Catalysed by acetaldehyde dehydrogenase / alcohol dehydrogenase: BBPC_0335.
* cis-3-Chloroallyl aldehyde <=> cis-3-Chloro-2-propene-1-ol. cis-3-Chloro-2-propene-1-ol + NAD+ <=> cis-3-Chloroallyl aldehyde + NADH + H+ (R05234, EC 1.1.1.1). Catalysed by acetaldehyde dehydrogenase / alcohol dehydrogenase: BBPC_0335.
* Chloroacetic acid <=> Glycolate. Chloroacetic acid + H2O <=> Glycolate + Hydrochloric acid (R05287, EC 3.8.1.2). Catalysed by 2-haloacid dehalogenase: BBPC_0877.
* L-Allothreonine <=> Glycine. L-Allothreonine <=> Glycine + Acetaldehyde (R06171, EC 4.1.2.48). Catalysed by threonine aldolase: BBPC_0580.
* (R)-Lipoate <=> Lipoyl-AMP. ATP + (R)-Lipoate <=> Diphosphate + Lipoyl-AMP (R07770, EC 6.3.1.20). Catalysed by lipoate---protein ligase: BBPC_1467.
* Linamarin <=> Acetone cyanohydrin. Linamarin + H2O <=> Acetone cyanohydrin + beta-D-Glucose (R10040, EC 3.2.1.21). Catalysed by beta-glucosidase: BBPC_1372, BBPC_1376, BBPC_1761, BBPC_1818.
* (S)-2-Aminobutanoate <=> 2-Oxobutanoate. (S)-2-Aminobutanoate + 2-Oxoglutarate <=> 2-Oxobutanoate + L-Glutamate (R10991, EC 2.6.1.42). Catalysed by branched-chain amino acid aminotransferase: BBPC_0842.
* (S)-2-Aminobutanoate <=> gamma-L-Glutamyl-L-2-aminobutyrate. ATP + L-Glutamate + (S)-2-Aminobutanoate <=> ADP + Orthophosphate + gamma-L-Glutamyl-L-2-aminobutyrate (R10993, EC 6.3.2.2). Catalysed by glutamate---cysteine ligase: BBPC_1392.
* (R)-Lipoate <=> Enzyme N6-(lipoyl)lysine. ATP + (R)-Lipoate + [Lipoyl-carrier protein]-L-lysine <=> Protein N6-(lipoyl)lysine + AMP + Diphosphate (R11143, EC 6.3.1.20). Catalysed by lipoate---protein ligase: BBPC_1467.
* Isomaltose <=> D-Glucose. Isomaltose + H2O <=> alpha-D-Glucose + D-Glucose (R01718, EC 3.2.1.10). Catalysed by oligo-1,6-glucosidase: BBPC_1782, BBPC_1792, BBPC_1807.
* (R)-Lipoate <=> Lipoylprotein. ATP + (R)-Lipoate + Glycine cleavage system H <=> Lipoylprotein + AMP + Diphosphate (R12433, EC 6.3.1.20). Catalysed by lipoate---protein ligase: BBPC_1467.
* Dihydrolipoate <=> Dihydrolipoyl-AMP. ATP + Dihydrolipoate <=> Dihydrolipoyl-AMP + Diphosphate (R12434). Catalysed by lipoate---protein ligase: BBPC_1467.
* Daidzin <=> Daidzein. Daidzin + H2O <=> Daidzein + beta-D-Glucose (R13051, EC 3.2.1.21). Catalysed by beta-glucosidase: BBPC_1372, BBPC_1376, BBPC_1761, BBPC_1818.
* beta-L-Fucopyranose <=> L-Fucono-1,5-lactone. beta-L-Fucopyranose + NADP+ <=> L-Fucono-1,5-lactone + NADPH + H+ (R13105, EC 1.1.1.435). Catalysed by L-fucose dehydrogenase: BBPC_1773.

## Other genes on the map
* BBPC_1586: ATP synthase subunit A [K02108]
* BBPC_1584: ATP synthase subunit B [K02109]
* BBPC_1585: ATP synthase subunit C [K02110]
* BBPC_1582: ATP synthase alpha subunit [K02111; EC 7.1.2.2, 7.2.2.1]
* BBPC_1580: ATP synthase beta subunit [K02112; EC 7.1.2.2, 7.2.2.1]
* BBPC_1583: ATP synthase delta subunit [K02113]
* BBPC_1579: ATP synthase epsilon subunit [K02114]
* BBPC_1581: ATP synthase gamma subunit [K02115]
* BBPC_1687: glucosamine-6-phosphate deaminase [K02564; EC 3.5.99.6]
* BBPC_1274: peptidoglycan synthase [K03587; EC 3.4.16.4]
* BBPC_0033: putative penicillin binding protein transpeptidase [K05364]
* BBPC_0433: conserved hypothetical protein [K07259; EC 3.4.16.4, 3.4.21.-]
* BBPC_0551: aminotransferase [K08969; EC 2.6.1.117]
* BBPC_1265: conserved hypothetical protein [K18479; EC 5.3.1.31]

## Modules complete in this genome
* Valine/isoleucine biosynthesis, pyruvate => valine / 2-oxobutanoate => isoleucine (M00019)
* Serine biosynthesis, glycerate-3P => serine (M00020)
* Ornithine biosynthesis, glutamate => ornithine (M00028)
* De novo purine biosynthesis, PRPP + glutamine => IMP (M00048)
* De novo pyrimidine biosynthesis, glutamine (+ PRPP) => UMP (M00051)
* beta-Oxidation, acyl-CoA synthesis (M00086)
* C1-unit interconversion, prokaryotes (M00140)
* Citrate cycle, first carbon oxidation, oxaloacetate => 2-oxoglutarate (M00010)
* Glycolysis, core module involving three-carbon compounds (M00002)
* Pentose phosphate pathway (Pentose phosphate cycle) (M00004)
* PRPP biosynthesis, ribose-5P => PRPP (M00005)
* Pentose phosphate pathway, oxidative phase, glucose-6P => ribulose-5P (M00006)
* Pentose phosphate pathway, non-oxidative phase, fructose-6P => ribose-5P (M00007)
* Proline biosynthesis, glutamate => proline (M00015)
* Lysine biosynthesis, succinyl-DAP pathway, aspartate => lysine (M00016)
* Methionine biosynthesis, aspartate => homoserine => methionine (M00017)
* Threonine biosynthesis, aspartate => homoserine => threonine (M00018)
* Coenzyme A biosynthesis, pantothenate => CoA (M00120)
* UDP-Glc biosynthesis, Glc => UDP-Glc (M00549)
* Galactose degradation, Leloir pathway, galactose => alpha-D-glucose-1P (M00632)
* UDP-Gal biosynthesis, Gal => UDP-Gal (M00554)
* Isoleucine biosynthesis, threonine => 2-oxobutanoate => isoleucine (M00570)
* F-type ATPase, prokaryotes and chloroplasts (M00157)
* Phosphate acetyltransferase-acetate kinase pathway, acetyl-CoA => acetate (M00579)
* Leucine biosynthesis, 2-oxoisovalerate => 2-oxoisocaproate (M00432)
* Fatty acid biosynthesis, elongation (M00083)
* Arginine biosynthesis, ornithine => arginine (M00844)
* Glycogen degradation, glycogen => glucose-6P (M00855)
* dTDP-L-Rha biosynthesis, Glc-1P => dTDP-L-Rha (M00793)
* UDP-GlcNAc biosynthesis, prokaryotes, Fru-6P => UDP-GlcNAc (M00909)
* Pyridoxal phosphate biosynthesis, R5P + glyceraldehyde-3P + glutamine => pyridoxal-P (M00916)
* Thiamine salvage pathway, HMP/HET => TMP (M00899)
* UDP-MurNAc biosynthesis, Fru-6P => UDP-MurNAc (M00995)
* UDP-Galf biosynthesis, UDP-Glc => UDP-Galf (M01004)

## Related pathways
* Glycolysis / Gluconeogenesis; Citrate cycle (TCA cycle); Pentose phosphate pathway; Pentose and glucuronate interconversions; Fructose and mannose metabolism; Galactose metabolism; Fatty acid biosynthesis; Fatty acid degradation; Mycolic acid biosynthesis; Secondary bile acid biosynthesis; Oxidative phosphorylation; Arginine biosynthesis; Purine metabolism; Pyrimidine metabolism; Alanine, aspartate and glutamate metabolism; Glycine, serine and threonine metabolism; Monobactam biosynthesis; Cysteine and methionine metabolism; Valine, leucine and isoleucine degradation; Valine, leucine and isoleucine biosynthesis; Lysine biosynthesis; Arginine and proline metabolism; Carbapenem biosynthesis; Histidine metabolism; Tyrosine metabolism; Phenylalanine metabolism; Phenylalanine, tyrosine and tryptophan biosynthesis; Novobiocin biosynthesis; Taurine and hypotaurine metabolism; Selenocompound metabolism; Cyanoamino acid metabolism; D-Amino acid metabolism; Glutathione metabolism; Starch and sucrose metabolism; Other glycan degradation; Amino sugar and nucleotide sugar metabolism; Streptomycin biosynthesis; Polyketide sugar unit biosynthesis; Acarbose and validamycin biosynthesis; Biosynthesis of various nucleotide sugars; O-Antigen repeat unit biosynthesis; Exopolysaccharide biosynthesis; Peptidoglycan biosynthesis; Teichoic acid biosynthesis; Glycerolipid metabolism; Inositol phosphate metabolism; Glycerophospholipid metabolism; Arabinogalactan biosynthesis - Mycobacterium; Sphingolipid metabolism; Pyruvate metabolism; Chloroalkane and chloroalkene degradation; Naphthalene degradation; Glyoxylate and dicarboxylate metabolism; Propanoate metabolism; Butanoate metabolism; C5-Branched dibasic acid metabolism; One carbon pool by folate; Methane metabolism; Carbon fixation by Calvin cycle; Other carbon fixation pathways; Thiamine metabolism; Riboflavin metabolism; Vitamin B6 metabolism; Nicotinate and nicotinamide metabolism; Pantothenate and CoA biosynthesis; Biotin metabolism; Lipoic acid metabolism; Folate biosynthesis; Terpenoid backbone biosynthesis; Nitrogen metabolism; Sulfur metabolism; Degradation of flavonoids; Biosynthesis of various plant secondary metabolites
